One subsystem of ModelinRefCondition_s7p (SystemsBioinformatics/cbmpy), a genome-scale metabolic model of an organism or community that the file does not name: 6 reactions.
The model file names no subsystems; reactions are grouped by the subsystem or pathway that their identifiers have in BiGG, VMH, KEGG or MetaCyc, so a group may be only a fragment of its pathway.

- ATP + Adenosine 5'-phosphosulfate -> ADP + H+ + 3'-Phosphoadenylyl sulfate in the cytosol. adenylyl-sulfate kinase (EC 2.7.1.25), no gene assigned.
- 3'-Phosphoadenylyl sulfate + Reduced thioredoxin -> 2 H+ + Adenosine 3',5'-bisphosphate + Sulfite + Oxidized thioredoxin in the cytosol. phosphoadenylyl-sulfate reductase (thioredoxin) (EC 1.8.4.8), no gene assigned.
- H2O + Adenosine 3',5'-bisphosphate -> Phosphate + AMP in the cytosol. 3',5'-bisphosphate nucleotidase (EC 3.1.3.7, 3.1.3.97), no gene assigned.
- Cys-Gly + H2O -> Glycine + L-Cysteine in the cytosol. Alanyl aminopeptidase (cys-gly) (EC 3.4.11.1, 3.4.11.2, 3.4.11.23), no gene assigned.
- 2-Oxoglutarate + L-Cysteine <-> L-Glutamate + Mercaptopyruvate in the cytosol. cysteine transaminase (EC 2.6.1.1, 2.6.1.3), no gene assigned.
- O-Acetyl-L-serine + Hydrogen sulfide -> H+ + Acetate + L-Cysteine in the cytosol. cysteine synthase (EC 2.5.1.47, 2.5.1.65), no gene assigned.

Subsystem: Cysteine Metabolism